Pathway: Glyoxylate and dicarboxylate metabolism - Desulfurococcus amylolyticus DSM 16532
KEGG pathway dfd00630
Organism: Desulfurococcus amylolyticus DSM 16532 (Prokaryotes > Archaea > Thermoproteota > Desulfurococcus)
Genes are placed on KEGG's reference pathway by orthology. The organism may not use every step.
Class: Metabolism > Carbohydrate metabolism

Reactions
- Acetyl-CoA => Acetoacetyl-CoA. 2 Acetyl-CoA <=> CoA + Acetoacetyl-CoA (R00238, EC 2.3.1.9). Catalysed by acetyl-CoA C-acetyltransferase: Desfe_0849.
- Propanoyl-CoA => (S)-Methylmalonyl-CoA. ATP + Propanoyl-CoA + HCO3- <=> ADP + Orthophosphate + (S)-Methylmalonyl-CoA (R01859, EC 6.4.1.3). Catalysed by biotin carboxyl carrier protein: Desfe_0852.
- D-Ribulose 1,5-bisphosphate => 2-Phosphoglycolate + 3-Phospho-D-glycerate. D-Ribulose 1,5-bisphosphate + Oxygen <=> 3-Phospho-D-glycerate + 2-Phosphoglycolate (R03140, EC 4.1.1.39). Catalysed by ribulose-bisphosphate carboxylase large chain: Desfe_1247.
- 2-Phosphoglycolate => Glycolate. 2-Phosphoglycolate + H2O <=> Glycolate + Orthophosphate (R01334, EC 3.1.3.18). Catalysed by phosphoglycolate phosphatase: Desfe_0132, Desfe_1131; phosphoglycolate phosphatase: Desfe_1132.
- Glyoxylate + L-Glutamate => 2-Oxoglutarate + Glycine. Glycine + 2-Oxoglutarate <=> Glyoxylate + L-Glutamate (R00372, EC 2.6.1.44, 2.6.1.-). Catalysed by alanine-glyoxylate transaminase / serine-glyoxylate transaminase / serine-pyruvate transaminase: Desfe_1253; 2-aminoadipate transaminase: Desfe_0370, Desfe_0841.
- Glyoxylate => Glycine. L-Alanine + Glyoxylate <=> Pyruvate + Glycine (R00369, EC 2.6.1.44, 2.6.1.-). Catalysed by alanine-glyoxylate transaminase / serine-glyoxylate transaminase / serine-pyruvate transaminase: Desfe_1253; 2-aminoadipate transaminase: Desfe_0370, Desfe_0841.
- Glycine => L-Serine. 5,10-Methylenetetrahydrofolate + Glycine + H2O <=> Tetrahydrofolate + L-Serine (R00945, EC 2.1.2.1). Catalysed by glycine hydroxymethyltransferase: Desfe_0671.
- L-Serine + Glyoxylate <=> Hydroxypyruvate + Glycine (R00588, EC 2.6.1.45). Catalysed by alanine-glyoxylate transaminase / serine-glyoxylate transaminase / serine-pyruvate transaminase: Desfe_1253.
- Hydroxypyruvate => D-Glycerate. D-Glycerate + NAD+ <=> Hydroxypyruvate + NADH + H+ (R01388, EC 1.1.1.26). Catalysed by glyoxylate reductase: Desfe_1189.
- Glycine => Ammonia. Glycine + Tetrahydrofolate + NAD+ <=> 5,10-Methylenetetrahydrofolate + Ammonia + CO2 + NADH + H+ (R01221, EC 1.4.1.27). Catalysed by glycine cleavage system P protein (glycine dehydrogenase) subunit 1: Desfe_0669; glycine cleavage system P protein (glycine dehydrogenase) subunit 2: Desfe_0668; dihydrolipoyl dehydrogenase: Desfe_0667; glycine cleavage system T protein (aminomethyltransferase): Desfe_0670; glycine cleavage system H protein: Desfe_0672.
- Glycolate <=> Glyoxylate. Glycolate + NAD+ <=> Glyoxylate + NADH + H+ (R00717, EC 1.1.1.26). Catalysed by glyoxylate reductase: Desfe_1189.
- L-Glutamate => L-Glutamine. ATP + L-Glutamate + Ammonia <=> ADP + Orthophosphate + L-Glutamine (R00253, EC 6.3.1.2). Catalysed by glutamine synthetase: Desfe_0099.

Modules complete in this genome
- Glycine cleavage system (M00621)
- Pentose bisphosphate pathway (nucleoside degradation), archaea, nucleoside/NMP => 3-PGA/glycerone phosphate (M00968)
